Cholesterol metabolism in Enterococcus faecium E1622
Subsystem of AGORA2 Enterococcus faecium E1622, a genome-scale metabolic model of Enterococcus faecium E1622, version 2.01. It holds 4 reactions and 4 genes.

- Dimethylallyl diphosphate + Isopentenyl diphosphate → Geranyl diphosphate + Diphosphate in the cytosol. Dimethylallyltranstransferase (EC 2.5.1.1), encoded by OIM_RS14975 and unknown genes.
- Geranyl diphosphate + Isopentenyl diphosphate → Farnesyl diphosphate + Diphosphate in the cytosol. Geranyltranstransferase (EC 2.5.1.10), encoded by OIM_RS14975 and unknown genes.
- Farnesyl diphosphate + Isopentenyl diphosphate → 2-trans,6-trans,10-trans-geranylgeranyl diphosphate(3-) + Diphosphate in the cytosol. Farnesyltranstransferase (EC 2.5.1.29), encoded by OIM_RS17610 or OIM_RS17615.
- Farnesyl diphosphate + Isopentenyl diphosphate → Diphosphate + trans,trans,cis-Geranylgeranyl diphosphate in the cytosol. Farnesyltranstransferase (Trans, Trans, Cis-Geranylgeranyl Diphosphate-Generating) (EC 2.5.1.-), encoded by OIM_RS09230.